Nucleotide Metabolism in Nitrosomonas europaea
Subsystem of iGC535_Pyruvate (abzuniga22/gem3), a genome-scale metabolic model of Nitrosomonas europaea. It holds 11 reactions and 5 genes.

1. Adenylate kinase (ADK1), EC 2.7.4.3
   AMP + ATP <-> 2 ADP  (cytosol)
   Genes: ALW85_RS10065

2. Adenylate kinase (Inorganic triphosphate) (ADK2), EC 2.7.4.3
   AMP + Inorganic triphosphate <-> ADP + Diphosphate  (cytosol)
   Genes: ALW85_RS10065

3. Adenine phosphoribosyltransferase (ADPT), EC 2.4.2.7, 2.4.2.8
   Adenine + 5-Phospho-alpha-D-ribose 1-diphosphate -> AMP + Diphosphate  (cytosol)
   Genes: ALW85_RS00940

4. Deoxyadenylate kinase (DADK), EC 2.7.4.11, 2.7.4.13, 2.7.4.3
   ATP + DAMP <-> ADP + DADP  (cytosol)
   Genes: ALW85_RS10065

5. Deoxyguanylate kinase (dGMP:ATP) (DGK1), EC 2.7.4.12, 2.7.4.13, 2.7.4.8
   ATP + DGMP <-> ADP + DGDP  (cytosol)
   Genes: ALW85_RS11780

6. Nucleoside-diphosphate kinase (ATP:GDP) (NDPK1), EC 2.7.4.6
   ATP + GDP <-> ADP + GTP  (cytosol)
   Genes: ALW85_RS00760

7. Nucleoside-diphosphate kinase (ATP:UDP) (NDPK2), EC 2.7.4.6
   ATP + UDP <-> ADP + UTP  (cytosol)
   Genes: ALW85_RS00760

8. CTP synthase  NH3 (CTPS1), EC 6.3.4.2
   ATP + Ammonium + UTP -> ADP + CTP + 2 H+ + Phosphate  (cytosol)
   Genes: ALW85_RS05440

9. Nucleoside-diphosphate kinase (ATP:CDP) (NDPK3), EC 2.7.4.6
   ATP + CDP <-> ADP + CTP  (cytosol)
   Genes: ALW85_RS00760

10. CTP synthase (glutamine) (CTPS2), EC 6.3.4.2
   ATP + L-Glutamine + H2O + UTP -> ADP + CTP + L-Glutamate + 2 H+ + Phosphate  (cytosol)
   Genes: ALW85_RS05440

11. Nucleoside-diphosphate kinase (ATP:dTDP) (NDPK4), EC 2.7.4.6
   ATP + DTDP <-> ADP + DTTP  (cytosol)
   Genes: ALW85_RS00760

Genes: ALW85_RS10065, ALW85_RS00940, ALW85_RS05440, ALW85_RS11780, ALW85_RS00760